Path2Models BMID000000141078: D-Glutamine and D-glutamate metabolism
Organism: Sanguibacter keddieii (strain ATCC 51767 / DSM 10542 / NCFB 3025 / ST-74)
7 reactions and 21 genes.
The model assigns no subsystems; reactions are grouped by the KEGG pathway of their KEGG reaction, so a group may be only a fragment of its pathway. Arrows are two-way because the pipeline did not curate directions.

1. L-Glutamine amidohydrolase, EC 1.4.1.13, 1.4.7.1, 3.5.1.2, 3.5.1.38, 4.3.3.6, 6.3.5.4, 6.3.5.5
   H2O + L-glutamine zwitterion ⇌ NH4(+) + L-glutamate  (intracellular)
   Genes: Sked_37730 or Sked_13790 or Sked_15270 or Sked_15370 or MetaCyc_GHD3_1449_MONOMER or MetaCyc_GHD3_1797_MONOMER or MetaCyc_GHD3_1900_MONOMER or MetaCyc_GHD3_1796_MONOMER or MetaCyc_GHD3_3767_MONOMER
   KEGG R00256

2. L-glutamate:NAD+ oxidoreductase (deaminating), EC 1.4.1.2, 1.4.1.3, 1.4.1.4
   H2O + NAD(+) + L-glutamate ⇌ H(+) + NADH(2-) + NH4(+) + 2-oxoglutarate  (intracellular)
   Genes: Sked_08360 or Sked_34200 or Sked_20700 or Sked_20710
   KEGG R00243

3. L-Glutamate:NADP+ oxidoreductase (deaminating), EC 1.4.1.13, 1.4.1.2, 1.4.1.3, 1.4.1.4
   H2O + NADP(+) + L-glutamate ⇌ H(+) + NH4(+) + 2-oxoglutarate + NADPH  (intracellular)
   Genes: Sked_08360 or Sked_34200 or Sked_20700 or Sked_20710 or MetaCyc_GHD3_3414_MONOMER or MetaCyc_GHD3_833_MONOMER
   KEGG R00248

4. D-Glutamine amidohydrolase, EC 3.5.1.2, 3.5.1.35, 3.5.1.38
   NH4(+) + D-glutamate ⇌ D-glutamine + H2O  (intracellular)
   Genes: Sked_37730
   KEGG R01579

5. glutamate racemase, EC 5.1.1.3
   L-glutamate ⇌ D-glutamate  (intracellular)
   Genes: Sked_25070 or MetaCyc_GHD3_2503_MONOMER
   KEGG R00260

6. UDP-N-acetylmuramoyl-L-alanine:D-glutamate ligase(ADP-forming), EC 6.3.2.9
   H(+) + ADP + phosphate + UDP-N-acetylmuramoyl-L-alanyl-D-glutamate(4-) ⇌ UDP-N-acetylmuramoyl-L-alaninate(3-) + ATP + D-glutamate  (intracellular)
   Genes: Sked_22820 or MetaCyc_GHD3_2278_MONOMER
   KEGG R02783

7. UDP-N-acetylmuramate:L-alanine ligase (ADP-forming), EC 6.3.2.8
   H(+) + UDP-N-acetylmuramoyl-L-alaninate(3-) + ADP + phosphate ⇌ ATP + L-alanine zwitterion + UDP-N-acetyl-alpha-D-muramate  (intracellular)
   Genes: Sked_22790 or MetaCyc_GHD3_2275_MONOMER
   KEGG R03193

Genes: Sked_08360, Sked_34200, Sked_20700, Sked_20710, MetaCyc_GHD3_3414_MONOMER, MetaCyc_GHD3_833_MONOMER, Sked_37730, Sked_13790, Sked_15270, Sked_15370, MetaCyc_GHD3_1449_MONOMER, MetaCyc_GHD3_1797_MONOMER, MetaCyc_GHD3_1900_MONOMER, MetaCyc_GHD3_1796_MONOMER, MetaCyc_GHD3_3767_MONOMER, Sked_22790, MetaCyc_GHD3_2275_MONOMER, Sked_22820, MetaCyc_GHD3_2278_MONOMER, Sked_25070, MetaCyc_GHD3_2503_MONOMER